A KEGG organism pathway
Organism: Streptococcus pyogenes SSI-1 (serotype M3) (Prokaryotes > Bacteria > Bacilli > Streptococcus)
Genes are placed on KEGG's reference pathway by orthology. The organism may not use every step.

Genes
  SPs0062: putative preprotein translocase [K03076]
  SPs1754: hypothetical protein [K03073]
  SPs1502: hypothetical protein [K03075]
  SPs1694: hypothetical protein [K03210]
  SPs0181: conserved hypothetical protein [K03217]
  SPs1603: hypothetical protein [K03217]
  SPs0302: putative preprotein translocase binding subunit (ATPase) [K03070; EC 7.4.2.8]
  SPs1041: putative signal recognition particle [K03106; EC 3.6.5.4]
  SPs1454: putative signal recognition particle (docking protein) [K03110]
  SPs0101: LepA [K03100; EC 3.4.21.89]
  SPs0275: putative signal peptidase I [K03100; EC 3.4.21.89]
  SPs1110: putative signal peptidase I [K03100; EC 3.4.21.89]
  SPs1298: putative prolipoprotein signal peptidase [K03101; EC 3.4.23.36]

The pathway described above: Protein export - Streptococcus pyogenes SSI-1 (serotype M3)
KEGG pathway sps03060
Class: Genetic Information Processing > Folding, sorting and degradation
